v4.1.2 (Halion1/dFBA-Y.lipo): Transport, ER membrane to Golgi membrane
Organism: Yarrowia lipolytica
5 reactions.

1. diglyceride transport, ER membrane-Golgi membrane
   diglyceride [endoplasmic reticulum membrane] => diglyceride [Golgi membrane]
   Note: Collapsed lipid metabolism

2. phosphatidate transport, ER membrane-Golgi membrane
   phosphatidate [endoplasmic reticulum membrane] <=> phosphatidate [Golgi membrane]
   Note: Collapsed lipid metabolism

3. 1-phosphatidyl-1D-myo-inositol transport, ER membrane-Golgi membrane
   1-phosphatidyl-1D-myo-inositol [endoplasmic reticulum membrane] <=> 1-phosphatidyl-1D-myo-inositol [Golgi membrane]
   Note: Collapsed lipid metabolism

4. phosphatidyl-L-serine transport, ER membrane-Golgi membrane
   phosphatidyl-L-serine [endoplasmic reticulum membrane] <=> phosphatidyl-L-serine [Golgi membrane]
   Note: Collapsed lipid metabolism

5. phosphatidylethanolamine transport, Golgi membrane-ER membrane
   phosphatidylethanolamine [Golgi membrane] <=> phosphatidylethanolamine [endoplasmic reticulum membrane]
   Note: Collapsed lipid metabolism